One subsystem of SRR9219934.asm1 (Gibbons-Lab/2021_microbiome_course_data), a genome-scale metabolic model of an organism or community that the file does not name: 8 reactions and 13 genes.
The model file names no subsystems; reactions are grouped by the subsystem or pathway that their identifiers have in BiGG, VMH, KEGG or MetaCyc, so a group may be only a fragment of its pathway.

- ATP + D-Galactose -> ADP + D-Galactose 6-phosphate + H+ in the cytosol. A6PAG, encoded by k141_62_24.
- CTP + D-Fructose 6-phosphate -> CDP + D-Fructose 1,6-bisphosphate + H+ in the cytosol. CD6P, encoded by k141_2_83.
- D-Fructose 1-phosphate <-> Dihydroxyacetone phosphate + D-Glyceraldehyde in the cytosol. D Fructose 1 phosphate D glyceraldehyde 3 phosphate lyase (EC 4.1.2.13), encoded by k141_136_124 or k141_165_58 or k141_194_157.
- D-Fructose 6-phosphate + ITP -> D-Fructose 1,6-bisphosphate + H+ + IDP in the cytosol. ID6P, encoded by k141_2_83.
- GTP + H+ + D-Mannose 1-phosphate -> GDP-D-mannose + Diphosphate in the cytosol. Mannose 1 phosphate guanylyltransferase (EC 2.7.7.13), encoded by k141_39_121 or k141_60_22 or k141_61_46.
- H+ [extracellular space] + L-Rhamnose [extracellular space] -> H+ [cytosol] + L-Rhamnose [cytosol]. L-rhamnose transport via proton symport, encoded by k141_169_163.
- NAD+ + D-Sorbitol -> D-Fructose + H+ + NADH in the cytosol. D sorbitol dehydrogenase  D fructose producing (EC 1.1.1.14, 1.1.1.15), encoded by k141_149_38 or k141_165_18 or k141_169_162 or k141_169_164.
- D-Fructose 6-phosphate + UTP -> D-Fructose 1,6-bisphosphate + H+ + UDP in the cytosol. UTP:D-fructose-6-phosphate 1-phosphotransferase EC:2.7.1.11, encoded by k141_2_83.

Subsystem: Fructose and mannose metabolism